Purine metabolism - Arthrobacter sp. ERGS1:01
KEGG pathway are00230
Organism: Arthrobacter sp. ERGS1:01 (Prokaryotes > Bacteria > Actinomycetota > Arthrobacter)
Genes are placed on KEGG's reference pathway by orthology. The organism may not use every step.
Class: Metabolism > Nucleotide metabolism

De novo purine biosynthesis, PRPP + glutamine => IMP (module M00048, complete in this genome)
1) 5-Phospho-alpha-D-ribose 1-diphosphate + L-Glutamine => 5-Phosphoribosylamine. 5-Phosphoribosylamine + Diphosphate + L-Glutamate <=> L-Glutamine + 5-Phospho-alpha-D-ribose 1-diphosphate + H2O (R01072, EC 2.4.2.14). Catalysed by amidophosphoribosyltransferase: AL755_20385.
2) 5-Phosphoribosylamine => 5'-Phosphoribosylglycinamide. ATP + 5-Phosphoribosylamine + Glycine <=> ADP + Orthophosphate + 5'-Phosphoribosylglycinamide (R04144, EC 6.3.4.13). Catalysed by phosphoribosylamine---glycine ligase: AL755_20360.
3) 5'-Phosphoribosylglycinamide => 5'-Phosphoribosyl-N-formylglycinamide. 10-Formyltetrahydrofolate + 5'-Phosphoribosylglycinamide <=> Tetrahydrofolate + 5'-Phosphoribosyl-N-formylglycinamide (R04325, EC 2.1.2.2). Catalysed by phosphoribosylglycinamide formyltransferase 1: AL755_05325.
4) 5'-Phosphoribosyl-N-formylglycinamide => 2-(Formamido)-N1-(5'-phosphoribosyl)acetamidine. ATP + 5'-Phosphoribosyl-N-formylglycinamide + L-Glutamine + H2O <=> ADP + Orthophosphate + 2-(Formamido)-N1-(5'-phosphoribosyl)acetamidine + L-Glutamate (R04463, EC 6.3.5.3). Catalysed by phosphoribosylformylglycinamidine synthase subunit PurS: AL755_01525; phosphoribosylformylglycinamidine synthase subunit PurQ / glutaminase: AL755_01520; phosphoribosylformylglycinamidine synthase subunit PurL: AL755_01515.
5) 2-(Formamido)-N1-(5'-phosphoribosyl)acetamidine => Aminoimidazole ribotide. ATP + 2-(Formamido)-N1-(5'-phosphoribosyl)acetamidine <=> ADP + Orthophosphate + Aminoimidazole ribotide (R04208, EC 6.3.3.1). Catalysed by phosphoribosylformylglycinamidine cyclo-ligase: AL755_20390.
6) Aminoimidazole ribotide => 5-Carboxyamino-1-(5-phospho-D-ribosyl)imidazole. ATP + Aminoimidazole ribotide + HCO3- <=> ADP + Orthophosphate + 5-Carboxyamino-1-(5-phospho-D-ribosyl)imidazole (R07404, EC 6.3.4.18). Catalysed by 5-(carboxyamino)imidazole ribonucleotide synthase: AL755_05810.
7) 5-Carboxyamino-1-(5-phospho-D-ribosyl)imidazole <=> 1-(5-Phospho-D-ribosyl)-5-amino-4-imidazolecarboxylate (R07405, EC 5.4.99.18). Catalysed by 5-(carboxyamino)imidazole ribonucleotide mutase: AL755_05805.
8) 1-(5-Phospho-D-ribosyl)-5-amino-4-imidazolecarboxylate <=> 1-(5'-Phosphoribosyl)-5-amino-4-(N-succinocarboxamide)-imidazole. ATP + 1-(5-Phospho-D-ribosyl)-5-amino-4-imidazolecarboxylate + L-Aspartate <=> ADP + Orthophosphate + 1-(5'-Phosphoribosyl)-5-amino-4-(N-succinocarboxamide)-imidazole (R04591, EC 6.3.2.6). Catalysed by phosphoribosylaminoimidazole-succinocarboxamide synthase: AL755_20355.
9) 1-(5'-Phosphoribosyl)-5-amino-4-(N-succinocarboxamide)-imidazole <=> 1-(5'-Phosphoribosyl)-5-amino-4-imidazolecarboxamide. 1-(5'-Phosphoribosyl)-5-amino-4-(N-succinocarboxamide)-imidazole <=> Fumarate + 1-(5'-Phosphoribosyl)-5-amino-4-imidazolecarboxamide (R04559, EC 4.3.2.2). Catalysed by adenylosuccinate lyase: AL755_21305.
10) 1-(5'-Phosphoribosyl)-5-amino-4-imidazolecarboxamide => 1-(5'-Phosphoribosyl)-5-formamido-4-imidazolecarboxamide. 10-Formyltetrahydrofolate + 1-(5'-Phosphoribosyl)-5-amino-4-imidazolecarboxamide <=> Tetrahydrofolate + 1-(5'-Phosphoribosyl)-5-formamido-4-imidazolecarboxamide (R04560, EC 2.1.2.3). Catalysed by phosphoribosylaminoimidazolecarboxamide formyltransferase / IMP cyclohydrolase: purH (AL755_05365).
11) 1-(5'-Phosphoribosyl)-5-formamido-4-imidazolecarboxamide <=> IMP. IMP + H2O <=> 1-(5'-Phosphoribosyl)-5-formamido-4-imidazolecarboxamide (R01127, EC 3.5.4.10). Catalysed by phosphoribosylaminoimidazolecarboxamide formyltransferase / IMP cyclohydrolase: purH.

Guanine ribonucleotide biosynthesis, IMP => GDP,GTP (module M00050, complete in this genome)
1) IMP => Xanthosine 5'-phosphate. IMP + NAD+ + H2O <=> Xanthosine 5'-phosphate + NADH + H+ (R01130, EC 1.1.1.205). Catalysed by IMP dehydrogenase: AL755_18295, AL755_18320.
2) Xanthosine 5'-phosphate => GMP. ATP + Xanthosine 5'-phosphate + Ammonia <=> AMP + Diphosphate + GMP (R01230, EC 6.3.5.2). Catalysed by GMP synthase (glutamine-hydrolysing): guaA (AL755_18245). Alternatively: ATP + Xanthosine 5'-phosphate + L-Glutamine + H2O <=> AMP + Diphosphate + GMP + L-Glutamate (R01231, EC 6.3.5.2). Catalysed by GMP synthase (glutamine-hydrolysing): guaA.
3) GMP <=> GDP. ATP + GMP <=> ADP + GDP (R00332, EC 2.7.4.8). Catalysed by guanylate kinase: AL755_12375.
4) GDP <=> GTP. ATP + GDP <=> ADP + GTP (R00330, EC 2.7.4.6). Catalysed by nucleoside-diphosphate kinase: AL755_12900.

Adenine ribonucleotide biosynthesis, IMP => ADP,ATP (module M00049, complete in this genome)
1) IMP => N6-(1,2-Dicarboxyethyl)-AMP. GTP + IMP + L-Aspartate <=> GDP + Orthophosphate + N6-(1,2-Dicarboxyethyl)-AMP (R01135, EC 6.3.4.4). Catalysed by adenylosuccinate synthase: AL755_01445.
2) N6-(1,2-Dicarboxyethyl)-AMP => AMP. N6-(1,2-Dicarboxyethyl)-AMP <=> Fumarate + AMP (R01083, EC 4.3.2.2). Catalysed by adenylosuccinate lyase: AL755_21305.
3) AMP <=> ADP. ATP + AMP <=> 2 ADP (R00127, EC 2.7.4.3). Catalysed by adenylate kinase: AL755_18650.
4) ADP <=> ATP. ATP + NDP <=> ADP + Nucleoside triphosphate (R00331, EC 2.7.4.6). Catalysed by nucleoside-diphosphate kinase: AL755_12900.

Deoxyribonucleotide biosynthesis, ADP/GDP/CDP/UDP => dATP/dGTP/dCTP/dUTP (module M00053, complete in this genome)
1) ADP => dADP. dADP + Thioredoxin disulfide + H2O <=> Thioredoxin + ADP (R02017, EC 1.17.4.1). Catalysed by ribonucleoside-diphosphate reductase alpha chain: AL755_12695; ribonucleoside-diphosphate reductase beta chain: AL755_12690.
2) dADP <=> dATP. ATP + dADP <=> ADP + dATP (R01137, EC 2.7.4.6). Catalysed by nucleoside-diphosphate kinase: AL755_12900.
3) New starting compound: GDP => dGDP. dGDP + Thioredoxin disulfide + H2O <=> GDP + Thioredoxin (R02019, EC 1.17.4.1). Catalysed by ribonucleoside-diphosphate reductase alpha chain: AL755_12695; ribonucleoside-diphosphate reductase beta chain: AL755_12690.
4) dGDP <=> dGTP. ATP + dGDP <=> ADP + dGTP (R01857, EC 2.7.4.6). Catalysed by nucleoside-diphosphate kinase: AL755_12900.
5) New starting compound: CDP => dCDP. dCDP + Thioredoxin disulfide + H2O <=> Thioredoxin + CDP (R02024, EC 1.17.4.1). Catalysed by ribonucleoside-diphosphate reductase alpha chain: AL755_12695; ribonucleoside-diphosphate reductase beta chain: AL755_12690.
6) dCDP => dCTP. ATP + dCDP <=> ADP + dCTP (R02326, EC 2.7.4.6). Catalysed by nucleoside-diphosphate kinase: AL755_12900.
7) New starting compound: UDP => dUDP. dUDP + Thioredoxin disulfide + H2O <=> Thioredoxin + UDP (R02018, EC 1.17.4.1). Catalysed by ribonucleoside-diphosphate reductase alpha chain: AL755_12695; ribonucleoside-diphosphate reductase beta chain: AL755_12690.
8) dUDP => dUTP. ATP + dUDP <=> ADP + dUTP (R02331, EC 2.7.4.6). Catalysed by nucleoside-diphosphate kinase: AL755_12900.

Purine degradation, xanthine => urea (module M00546, partly present)
1) Xanthine => Urate. Reaction R02103 or R02107. No gene is listed for this step.
2) Urate => 5-Hydroxyisourate. Urate + Oxygen + H2O <=> 5-Hydroxyisourate + Hydrogen peroxide (R02106, EC 1.7.3.3). Catalysed by urate oxidase: AL755_03375.
3) 5-Hydroxyisourate => 5-Hydroxy-2-oxo-4-ureido-2,5-dihydro-1H-imidazole-5-carboxylate. 5-Hydroxyisourate + H2O <=> 5-Hydroxy-2-oxo-4-ureido-2,5-dihydro-1H-imidazole-5-carboxylate (R06601, EC 3.5.2.17). Catalysed by 5-hydroxyisourate hydrolase: AL755_03380, AL755_10740.
4) 5-Hydroxy-2-oxo-4-ureido-2,5-dihydro-1H-imidazole-5-carboxylate => (S)-Allantoin. 5-Hydroxy-2-oxo-4-ureido-2,5-dihydro-1H-imidazole-5-carboxylate <=> (S)-Allantoin + CO2 (R06604, EC 4.1.1.97). Catalysed by 2-oxo-4-hydroxy-4-carboxy-5-ureidoimidazoline decarboxylase: AL755_03385, AL755_10745.
5) (S)-Allantoin <=> Allantoate. (S)-Allantoin + H2O <=> Allantoate (R02425, EC 3.5.2.5). Catalysed by allantoinase: AL755_10435, AL755_04425.
6) Allantoate <=> Urea. Reaction R02422. No gene is listed for this step.

Adenine ribonucleotide degradation, AMP => Urate (module M00958, partly present)
1) AMP => IMP. Reaction R00181. No gene is listed for this step.
2) IMP => Inosine. IMP + H2O <=> Inosine + Orthophosphate (R01126, EC 3.1.3.5). Catalysed by 5'-nucleotidase: AL755_01415.
3) From the substrate of step 1: AMP => Adenosine. AMP + H2O <=> Adenosine + Orthophosphate (R00183, EC 3.1.3.5). Catalysed by 5'-nucleotidase: AL755_01415.
4) Adenosine => Inosine. Adenosine + H2O <=> Inosine + Ammonia (R01560, EC 3.5.4.4). Catalysed by adenosine deaminase: AL755_05600; purine-nucleoside/S-methyl-5'-thioadenosine phosphorylase / adenosine deaminase: AL755_08280.
5) Inosine <=> Hypoxanthine. Inosine + Orthophosphate <=> Hypoxanthine + alpha-D-Ribose 1-phosphate (R01863, EC 2.4.2.1). Catalysed by purine-nucleoside phosphorylase: AL755_06320; purine-nucleoside/S-methyl-5'-thioadenosine phosphorylase / adenosine deaminase: AL755_08280.
6) Hypoxanthine => Xanthine. Reaction R01768 or R01769. No gene is listed for this step.
7) Xanthine => Urate. Reaction R02103 or R02107. No gene is listed for this step.

Guanine ribonucleotide degradation, GMP => Urate (module M00959, partly present)
1) GMP => Guanosine. GMP + H2O <=> Guanosine + Orthophosphate (R01227, EC 3.1.3.5). Catalysed by 5'-nucleotidase: AL755_01415.
2) Guanosine <=> Guanine. Guanosine + Orthophosphate <=> Guanine + alpha-D-Ribose 1-phosphate (R02147, EC 2.4.2.1). Catalysed by purine-nucleoside phosphorylase: AL755_06320; purine-nucleoside/S-methyl-5'-thioadenosine phosphorylase / adenosine deaminase: AL755_08280.
3) Guanine => Xanthine. Guanine + H2O <=> Xanthine + Ammonia (R01676, EC 3.5.4.3). Catalysed by guanine deaminase: AL755_10495.
4) Xanthine => Urate. Reaction R02103 or R02107. No gene is listed for this step.

Further reactions
  D-Ribose 5-phosphate => 5-Phospho-alpha-D-ribose 1-diphosphate. ATP + D-Ribose 5-phosphate <=> AMP + 5-Phospho-alpha-D-ribose 1-diphosphate (R01049, EC 2.7.6.1). Catalysed by ribose-phosphate pyrophosphokinase: AL755_06030.
  1-(5'-Phosphoribosyl)-5-amino-4-imidazolecarboxamide <=> 5-Amino-4-imidazolecarboxyamide. 1-(5'-Phosphoribosyl)-5-amino-4-imidazolecarboxamide + Diphosphate <=> 5-Amino-4-imidazolecarboxyamide + 5-Phospho-alpha-D-ribose 1-diphosphate (R04378, EC 2.4.2.7). Catalysed by adenine phosphoribosyltransferase: AL755_07765.
  Adenine => Hypoxanthine. Adenine + H2O <=> Hypoxanthine + Ammonia (R01244, EC 3.5.4.2). Catalysed by adenine deaminase: AL755_00170.
  Hypoxanthine => IMP. IMP + Diphosphate <=> Hypoxanthine + 5-Phospho-alpha-D-ribose 1-diphosphate (R01132, EC 2.4.2.8). Catalysed by hypoxanthine phosphoribosyltransferase: AL755_00735.
  Adenine <=> Deoxyadenosine. Deoxyadenosine + Orthophosphate <=> Adenine + 2-Deoxy-D-ribose 1-phosphate (R02557, EC 2.4.2.1). Catalysed by purine-nucleoside phosphorylase: AL755_06320.
  dAMP <=> dADP. ATP + dAMP <=> ADP + dADP (R01547, EC 2.7.4.3). Catalysed by adenylate kinase: AL755_18650.
  dAMP <=> Deoxyadenosine. dAMP + H2O <=> Deoxyadenosine + Orthophosphate (R02088, EC 3.1.3.5). Catalysed by 5'-nucleotidase: AL755_01415.
  Deoxyadenosine => Deoxyinosine. Deoxyadenosine + H2O <=> Deoxyinosine + Ammonia (R02556, EC 3.5.4.4). Catalysed by adenosine deaminase: AL755_05600.
  Deoxyinosine <=> Hypoxanthine. Deoxyinosine + Orthophosphate <=> Hypoxanthine + 2-Deoxy-D-ribose 1-phosphate (R02748, EC 2.4.2.1). Catalysed by purine-nucleoside phosphorylase: AL755_06320.
  AMP <=> Adenine. AMP + Diphosphate <=> Adenine + 5-Phospho-alpha-D-ribose 1-diphosphate (R00190, EC 2.4.2.7). Catalysed by adenine phosphoribosyltransferase: AL755_07765.
  Inosine => Hypoxanthine. Inosine + H2O <=> Hypoxanthine + D-Ribose (R01770, EC 3.2.2.2). Catalysed by inosine/uridine nucleosidase: rihB (AL755_00800).
  Adenosine <=> Adenine. Adenosine + Orthophosphate <=> Adenine + alpha-D-Ribose 1-phosphate (R01561, EC 2.4.2.1). Catalysed by purine-nucleoside phosphorylase: AL755_06320; purine-nucleoside/S-methyl-5'-thioadenosine phosphorylase / adenosine deaminase: AL755_08280.
  Xanthine => Xanthosine 5'-phosphate. Xanthosine 5'-phosphate + Diphosphate <=> Xanthine + 5-Phospho-alpha-D-ribose 1-diphosphate (R02142, EC 2.4.2.8). Catalysed by hypoxanthine phosphoribosyltransferase: AL755_00735.
  Xanthosine 5'-phosphate => Xanthosine. Xanthosine 5'-phosphate + H2O <=> Xanthosine + Orthophosphate (R02719, EC 3.1.3.5). Catalysed by 5'-nucleotidase: AL755_01415.
  Xanthosine <=> Xanthine. Xanthosine + Orthophosphate <=> Xanthine + alpha-D-Ribose 1-phosphate (R02297, EC 2.4.2.1). Catalysed by purine-nucleoside phosphorylase: AL755_06320.
  (S)-Allantoin <=> (R)(-)-Allantoin (R03925, EC 5.1.99.3). Catalysed by allantoin racemase: AL755_10720.
  (S)-Ureidoglycine => (S)-Ureidoglycolate. (S)-Ureidoglycine + H2O <=> (S)-Ureidoglycolate + Ammonia (R05554, EC 3.5.3.26). Catalysed by (S)-ureidoglycine aminohydrolase: AL755_10465.
  (S)-Ureidoglycolate <=> Urea + Glyoxylate. (S)-Ureidoglycolate <=> Glyoxylate + Urea (R00776, EC 4.3.2.3). Catalysed by ureidoglycolate lyase: AL755_18000.
  Urea => HCO3- + Ammonia. Urea + 2 H2O <=> HCO3- + 2 Ammonia (R13420, EC 3.5.1.5). Catalysed by urease subunit alpha: ureC (AL755_11060); urease subunit beta: AL755_11055; urease subunit gamma: AL755_11050.
  ADP => P1,P4-Bis(5'-adenosyl)tetraphosphate. ADP + ATP <=> Orthophosphate + P1,P4-Bis(5'-adenosyl)tetraphosphate (R00126, EC 2.7.7.53). Catalysed by ATP adenylyltransferase: AL755_12595.
  ATP => 3',5'-Cyclic AMP. ATP <=> 3',5'-Cyclic AMP + Diphosphate (R00089, EC 4.6.1.1). Catalysed by adenylate cyclase: AL755_06460.
  3',5'-Cyclic AMP => AMP. 3',5'-Cyclic AMP + H2O <=> AMP (R00191, EC 3.1.4.53). Catalysed by 3',5'-cyclic-AMP phosphodiesterase: AL755_15360, AL755_09815.
  GMP => IMP. IMP + Ammonia + NADP+ <=> GMP + NADPH + H+ (R01134, EC 1.7.1.7). Catalysed by GMP reductase: AL755_16050.
  Guanine => GMP. GMP + Diphosphate <=> Guanine + 5-Phospho-alpha-D-ribose 1-diphosphate (R01229, EC 2.4.2.8). Catalysed by hypoxanthine phosphoribosyltransferase: AL755_00735.
  dGTP => dGMP. dGTP + H2O <=> dGMP + Diphosphate (R01855, EC 3.6.1.-). Catalysed by XTP/dITP diphosphohydrolase: AL755_15520.
  dGMP <=> Deoxyguanosine. dGMP + H2O <=> Deoxyguanosine + Orthophosphate (R01968, EC 3.1.3.5). Catalysed by 5'-nucleotidase: AL755_01415.
  dGMP <=> dGDP. ATP + dGMP <=> ADP + dGDP (R02090, EC 2.7.4.8). Catalysed by guanylate kinase: AL755_12375.
  N6-Succino-2-amino-2'-deoxyadenylate => dZMP. N6-Succino-2-amino-2'-deoxyadenylate <=> dZMP + Fumarate (R12851, EC 4.3.2.2). Catalysed by adenylosuccinate lyase: AL755_21305.
  dZMP => dZDP. dZMP + ATP <=> dZDP + ADP (R12852, EC 2.7.4.8). Catalysed by guanylate kinase: AL755_12375.
  dZDP => dZTP. dZDP + ATP <=> dZTP + ADP (R12853, EC 2.7.4.6). Catalysed by nucleoside-diphosphate kinase: AL755_12900.
  Deoxyguanosine <=> Guanine. Deoxyguanosine + Orthophosphate <=> Guanine + 2-Deoxy-D-ribose 1-phosphate (R01969, EC 2.4.2.1). Catalysed by purine-nucleoside phosphorylase: AL755_06320.
  dGTP => Deoxyguanosine. dGTP + H2O <=> Deoxyguanosine + Triphosphate (R01856, EC 3.1.5.1). Catalysed by dGTPase: AL755_06930.
  GTP => Guanosine 3'-diphosphate 5'-triphosphate. ATP + GTP <=> AMP + Guanosine 3'-diphosphate 5'-triphosphate (R00429, EC 2.7.6.5). Catalysed by GTP diphosphokinase / guanosine-3',5'-bis(diphosphate) 3'-diphosphatase: AL755_12530; GTP pyrophosphokinase: AL755_19490.
  Guanosine 3'-diphosphate 5'-triphosphate <=> Guanosine 3',5'-bis(diphosphate). Guanosine 3'-diphosphate 5'-triphosphate + H2O <=> Guanosine 3',5'-bis(diphosphate) + Orthophosphate (R03409, EC 3.6.1.11, 3.6.1.40). Catalysed by exopolyphosphatase / guanosine-5'-triphosphate,3'-diphosphate pyrophosphatase: AL755_19980, AL755_05630.
  Guanosine 3',5'-bis(diphosphate) <=> GDP. Guanosine 3',5'-bis(diphosphate) + H2O <=> GDP + Diphosphate (R00336, EC 3.1.7.2). Catalysed by GTP diphosphokinase / guanosine-3',5'-bis(diphosphate) 3'-diphosphatase: AL755_12530.
  GTP => 3',5'-Cyclic GMP. GTP <=> 3',5'-Cyclic GMP + Diphosphate (R00434, EC 4.6.1.1). Catalysed by adenylate cyclase: AL755_06460.
  IDP <=> ITP. ATP + IDP <=> ADP + ITP (R00722, EC 2.7.4.6). Catalysed by nucleoside-diphosphate kinase: AL755_12900.
  ITP => IMP. ITP + H2O <=> IMP + Diphosphate (R00720, EC 3.6.1.66). Catalysed by XTP/dITP diphosphohydrolase: AL755_15520.
  alpha-D-Ribose 1-phosphate <=> D-Ribose 5-phosphate (R01057, EC 5.4.2.2). Catalysed by phosphoglucomutase: AL755_00640.
  XTP => Xanthosine 5'-phosphate. XTP + H2O <=> Xanthosine 5'-phosphate + Diphosphate (R02720, EC 3.6.1.66). Catalysed by XTP/dITP diphosphohydrolase: AL755_15520.
  dIDP <=> dITP. ATP + dIDP <=> ADP + dITP (R03530, EC 2.7.4.6). Catalysed by nucleoside-diphosphate kinase: AL755_12900.
  dITP => 2'-Deoxyinosine 5'-phosphate. dITP + H2O <=> 2'-Deoxyinosine 5'-phosphate + Diphosphate (R03531, EC 3.6.1.66). Catalysed by XTP/dITP diphosphohydrolase: AL755_15520.
  Sulfate => Adenylyl sulfate. ATP + Sulfate <=> Diphosphate + Adenylyl sulfate (R00529, EC 2.7.7.4). Catalysed by sulfate adenylyltransferase subunit 1: AL755_19495; sulfate adenylyltransferase subunit 2: AL755_19500.
  Adenylyl sulfate => P1,P4-Bis(5'-adenosyl)tetraphosphate. Adenylyl sulfate + ATP <=> Sulfate + P1,P4-Bis(5'-adenosyl)tetraphosphate (R01618, EC 2.7.7.53). Catalysed by ATP adenylyltransferase: AL755_12595.

Compounds on the reference map, across all species
ATP; ADP; CO2; Ammonia; AMP; GDP; Glycine; DNA; GTP; RNA; Glyoxylate; 3'-Phosphoadenylyl sulfate; Adenosine 3',5'-bisphosphate; Sulfate; L-Glutamine; ITP; Urea; IDP; D-Ribose 5-phosphate; 5-Phospho-alpha-D-ribose 1-diphosphate; IMP; dATP; GMP; Adenine; Carbamoyl phosphate; dADP; Oxalate; Adenosine; Adenylyl sulfate; Guanine; Hypoxanthine; dGTP; HCO3-; Inosine; ADP-ribose; Deoxyguanosine; dAMP; dGDP; dGMP; Urate; Xanthine; Guanosine; Allantoate; Deoxyadenosine; 3',5'-Cyclic AMP; (S)-Ureidoglycolate; alpha-D-Ribose 1-phosphate; Xanthosine 5'-phosphate; XTP; Oxalureate; 3',5'-Cyclic GMP; Guanosine 3',5'-bis(diphosphate); P1,P4-Bis(5'-adenosyl)tetraphosphate; P1,P4-Bis(5'-guanosyl) tetraphosphate; dIDP; dITP; 3'-AMP; Oxamate; Xanthosine; (S)-Ureidoglycine; (R)(-)-Allantoin; (S)-Allantoin; 2',3'-Cyclic AMP; N-Formiminoglycine; 5-Phosphoribosylamine; Aminoimidazole ribotide; Adenosine tetraphosphate; Inosine 5'-tetraphosphate; N6-(1,2-Dicarboxyethyl)-AMP; 5'-Phosphoribosylglycinamide; 5-Amino-4-imidazolecarboxyamide; 5'-Phosphoribosyl-N-formylglycinamide; P1,P4-Bis(5'-xanthosyl) tetraphosphate; Guanosine 3'-diphosphate 5'-triphosphate; 2-(Formamido)-N1-(5'-phosphoribosyl)acetamidine; 1-(5'-Phosphoribosyl)-5-amino-4-imidazolecarboxamide; 1-(5'-Phosphoribosyl)-5-formamido-4-imidazolecarboxamide; 1-(5-Phospho-D-ribosyl)-5-amino-4-imidazolecarboxylate; 1-(5'-Phosphoribosyl)-5-amino-4-(N-succinocarboxamide)-imidazole; 5-Aminoimidazole; Deoxyinosine; Urate-3-ribonucleoside; 5-Ureido-4-imidazole carboxylate; 5-Amino-4-imidazole carboxylate; Acetyl adenylate; Guanosine 3'-phosphate; 2',3'-Cyclic GMP; Imidazolone; 2'-Deoxyinosine 5'-phosphate; P1,P3-Bis(5'-adenosyl) triphosphate; 5'-Benzoylphosphoadenosine; 5'-Butyrylphosphoinosine; 5-Hydroxyisourate; 5-Hydroxy-2-oxo-4-ureido-2,5-dihydro-1H-imidazole-5-carboxylate; 5-Carboxyamino-1-(5-phospho-D-ribosyl)imidazole; N6-Succino-2-amino-2'-deoxyadenylate; dZMP; dZDP; dZTP; 8-Hydroxyadenine; 2,8-Dihydroxyadenine

Modules complete in this genome
  De novo purine biosynthesis, PRPP + glutamine => IMP (M00048)
  Adenine ribonucleotide biosynthesis, IMP => ADP,ATP (M00049)
  Guanine ribonucleotide biosynthesis, IMP => GDP,GTP (M00050)
  Deoxyribonucleotide biosynthesis, ADP/GDP/CDP/UDP => dATP/dGTP/dCTP/dUTP (M00053)
  PRPP biosynthesis, ribose-5P => PRPP (M00005)

Related pathways
  Pentose phosphate pathway; Arginine biosynthesis; Alanine, aspartate and glutamate metabolism; Glycine, serine and threonine metabolism; Histidine metabolism; Glyoxylate and dicarboxylate metabolism; Thiamine metabolism; Riboflavin metabolism; Folate biosynthesis
